One subsystem of KBase model GCF_000982825.1, a genome-scale metabolic model of Cronobacter sakazakii: 8 reactions and 11 genes.
The model file names no subsystems; reactions are grouped by the subsystem or pathway that their identifiers have in BiGG, VMH, KEGG or MetaCyc, so a group may be only a fragment of its pathway.

reaction | equation | compartment | EC | gene rule | PMID
Lactose galactohydrolase | H2O + LACT ⇌ D-Glucose + Galactose | cytosol | 3.2.1.108, 3.2.1.23 | CSK29544_RS01705 and CSK29544_RS20940 and CSK29544_RS02130 | -
Amylomaltase (maltohexaose) | Maltose + Maltohexaose ⇌ D-Glucose + Maltoheptaose | cytosol | 2.4.1.25 | CSK29544_RS06030 | -
Maltodextrin phosphorylase (maltoheptaose) | Phosphate + Maltoheptaose ⇌ Glucose-1-phosphate + Maltohexaose | cytosol | - | CSK29544_RS06025 | -
Maltodextrin phosphorylase (maltopentaose) | Phosphate + Maltopentaose ⇌ Glucose-1-phosphate + Maltotetraose | cytosol | - | CSK29544_RS06025 | -
Maltodextrin phosphorylase (maltohexaose) | Phosphate + Maltohexaose ⇌ Glucose-1-phosphate + Maltopentaose | cytosol | - | CSK29544_RS06025 | -
Acetyl-CoA:maltose O-acetyltransferase | Acetyl-CoA + Maltose → CoA + Acetyl-maltose | cytosol | 2.3.1.79 | CSK29544_RS20145 | -
D-Mannitol-1-phosphate:NAD+ 5-oxidoreductase | NAD + D-mannitol-1-phosphate ⇌ NADH + H+ + D-fructose-6-phosphate | cytosol | 1.1.1.17 | CSK29544_RS03910 | -
Arbutin 6-phosphate glucohydrolase | H2O + Arbutin-6P ⇌ D-glucose-6-phosphate + Quinol | cytosol | 3.2.1.86 | CSK29544_RS16715 and CSK29544_RS18885 and CSK29544_RS08370 and CSK29544_RS18890 | -

Genes: CSK29544_RS01705, CSK29544_RS20940, CSK29544_RS02130, CSK29544_RS06025, CSK29544_RS20145, CSK29544_RS03910, CSK29544_RS16715, CSK29544_RS18885, CSK29544_RS08370, CSK29544_RS18890, CSK29544_RS06030

Subsystem: Alternate Carbon Metabolism